One subsystem of AGORA2 Escherichia coli PCN033, a genome-scale metabolic model of Escherichia coli PCN033, version 2.01: 28 reactions and 17 genes.

reaction | equation | compartment | EC | gene rule | PMID
oxidoreductase | 2-Octaprenyl-3-methyl-6-methoxy-1,4-benzoquinone + NADPH + O2 => H2O + NADP+ + 2-Octaprenyl-3-methyl-5-hydroxy-6-methoxy-1,4-benzoquinone | cytosol | 1.14.13.- | 1001989.3.581_16.peg | -
3-demethylubiquinone-9 3-o-methyltransferase | S-Adenosyl-L-methionine + 2-Octaprenyl-3-methyl-5-hydroxy-6-methoxy-1,4-benzoquinone <=> S-Adenosyl-L-homocysteine + Ubiquinone-8 | cytosol | 2.1.1.64 | 1001989.3.2104_11.peg or 1001989.3.2104_11.peg | -
S-adenosylmethione,2-demthylmenaquinone methyltransferase (menaquinone 7) | S-Adenosyl-L-homocysteine + Menaquinol 7 + NADP+ => 2-Demethylmenaquinone 7 + S-Adenosyl-L-methionine + NADPH | cytosol | - | - | -
1,4-dihydroxy-2-naphthoate polyprenyltransferase | 2-Demethylmenaquinone 7 + CO2 + NADH + Diphosphate => 1,4-Dihydroxy-2-naphthoate + all-trans-Heptaprenyl diphosphate + NAD+ | cytosol | 2.5.1.74 | - | -
1,4-dihydroxy-2-naphthoate octaprenyltransferase | 1,4-Dihydroxy-2-naphthoate + all-trans-Octaprenyl diphosphate => 2-Demethylmenaquinone 8 + CO2 + H+ + Diphosphate | cytosol | - | 1001989.3.3912.peg | -
S-adenosylmethione:2-demthylmenaquinone methyltransferase (menaquinone 8) | 2-Demethylmenaquinone 8 + S-Adenosyl-L-methionine <=> S-Adenosyl-L-homocysteine + H+ + Menaquinone 8 | cytosol | - | 1001989.3.3786.peg | -
1,4-dihydroxy-2-naphthoate octaprenyltransferase | 1,4-Dihydroxy-2-naphthoate + H+ + all-trans-Octaprenyl diphosphate => 2-Demethylmenaquinol 8 + CO2 + Diphosphate | cytosol | 2.5.1.74 | - | -
S-adenosylmethione:2-demthylmenaquinole methyltransferase (menaquinone 8) | 2-Demethylmenaquinol 8 + S-Adenosyl-L-methionine => S-Adenosyl-L-homocysteine + H+ + Menaquinol 8 | cytosol | 2.1.1.163 | - | -
3-Dimethylubiquinonol 3-methyltransferase | 2-Octaprenyl-3-methyl-5-hydroxy-6-methoxy-1,4-benzoquinol + S-Adenosyl-L-methionine => S-Adenosyl-L-homocysteine + H+ + Ubiquinol-8 | cytosol | 2.1.1.64 | - | -
2-octaprenyl-6-hydroxyphenol methylase | 2-Octaprenyl-6-hydroxyphenol + S-Adenosyl-L-methionine => 2-Octaprenyl-6-methoxyphenol + S-Adenosyl-L-homocysteine + H+ | cytosol | 2.1.1.222, 2.1.1.64 | 1001989.3.2104_11.peg or 1001989.3.2104_11.peg | -
2-octaprenyl-6-methoxyphenol hydroxylase | 2-Octaprenyl-6-methoxyphenol + O2 => 2-Octaprenyl-6-methoxy-1,4-benzoquinone + H2O | cytosol | 1.14.13.- | 1001989.3.2781.peg | -
2-octaprenyl-6-methoxyphenol hydroxylase (anaerobic) | 2-Octaprenyl-6-methoxyphenol + 2 ATP + 3 H2O + NAD+ => 2-Octaprenyl-6-methoxy-1,4-benzoquinol + 2 ADP + 3 H+ + NADH + 2 phosphate | cytosol | 1.14.13.- | - | -
2-Octaprenyl-6-methoxy-benzoquinol methylase | 2-Octaprenyl-6-methoxy-1,4-benzoquinol + S-Adenosyl-L-methionine => 2-Octaprenyl-3-methyl-6-methoxy- 1,4-benzoquinol + S-Adenosyl-L-homocysteine + H+ | cytosol | 2.1.1.201 | - | -
2-Octaprenyl-3-methyl-6-methoxy-1,4-benzoquinol hydroxylase (anaerobic) | 2-Octaprenyl-3-methyl-6-methoxy- 1,4-benzoquinol + 2 ATP + 3 H2O + NAD+ => 2-Octaprenyl-3-methyl-5-hydroxy-6-methoxy-1,4-benzoquinol + 2 ADP + 3 H+ + NADH + 2 phosphate | cytosol | 1.14.13.- | - | -
Chorismate pyruvate lyase | chorismate => 4-hydroxybenzoate + Pyruvate | cytosol | 4.1.3.40 | 1001989.3.4021_1.peg | -
Hydroxybenzoate octaprenyltransferase | 4-hydroxybenzoate + all-trans-Octaprenyl diphosphate => 3-Octaprenyl-4-hydroxybenzoate + Diphosphate | cytosol | 2.5.1.39 | 1001989.3.4022_4.peg | -
Octaprenyl-hydroxybenzoate decarboxylase | 3-Octaprenyl-4-hydroxybenzoate + H+ => 2-Octaprenylphenol + CO2 | cytosol | 4.1.1.- | 1001989.3.3794_6.peg | -
R04987 | 2-Octaprenylphenol + H+ + NADPH + O2 => 2-Octaprenyl-6-hydroxyphenol + H2O + NADP+ | cytosol | 1.14.13.- | 1001989.3.2780.peg | -
2-Octaprenylphenol hydroxylase (anaerobic) | 2-Octaprenylphenol + 2 ATP + 3 H2O + NAD+ => 2-Octaprenyl-6-hydroxyphenol + 2 ADP + 3 H+ + NADH + 2 phosphate | cytosol | - | - | -
2 succinyl 6 hydroxy 2 4 cyclohexadiene 1 carboxylate synthase | 2-Oxoglutarate + H+ + Isochorismate <=> 2-Succinyl-6-hydroxy-2,4-cyclohexadiene-1-carboxylate + CO2 + Pyruvate | cytosol | 4.2.99.20, 2.2.1.9 | - | -
O-succinylbenzoate-CoA synthase | 2-Succinyl-6-hydroxy-2,4-cyclohexadiene-1-carboxylate => H2O + o-Succinylbenzoate | cytosol | 4.2.1.- | 1001989.3.2137.peg | -
o-succinylbenzoate-CoA ligase | ATP + CoA + o-Succinylbenzoate => AMP + Diphosphate + O-Succinylbenzoyl-CoA | cytosol | 6.2.1.26 | 1001989.3.2136.peg | -
1,4-dihydroxy-2-naphthoyl-CoA synthase | H+ + O-Succinylbenzoyl-CoA => 1,4-Dihydroxy-2-naphthoyl-CoA + H2O | cytosol | - | PPECC33_RS12155 | -
1,4-dihydroxy-2-naphthoyl-CoA hydrolase | 1,4-Dihydroxy-2-naphthoyl-CoA + H2O => CoA + 1,4-Dihydroxy-2-naphthoate + H+ | cytosol | - | 1001989.3.1556.peg | -
naphthoate synthase | O-Succinylbenzoyl-CoA => CoA + 1,4-Dihydroxy-2-naphthoate | cytosol | 4.1.3.36 | 1001989.3.2138.peg | -
isochorismate synthase | chorismate <=> Isochorismate | cytosol | 5.4.99.6 | 1001989.3.2141.peg | -
2-succinyl-5-enolpyruvyl-6-hydroxy-3-cyclohexene-1-carboxylic-acid synthase | 2-Oxoglutarate + H+ + Isochorismate => 2-Succinyl-5-enolpyruvyl-6-hydroxy-3-cyclohexene-1-carboxylate + CO2 | cytosol | 2.2.1.9 | 1001989.3.2140.peg | -
2-succinyl-6-hydroxy-2,4-cyclohexadiene-1-carboxylate synthase | 2-Succinyl-5-enolpyruvyl-6-hydroxy-3-cyclohexene-1-carboxylate => 2-Succinyl-6-hydroxy-2,4-cyclohexadiene-1-carboxylate + Pyruvate | cytosol | 4.2.99.20 | 1001989.3.2139.peg | -

Subsystem: Ubiquinone and other terpenoid-quinone biosynthesis